Fatty acid synthesis in Ruminococcaceae nov ERR1022448
Subsystem of AGORA2 Ruminococcaceae nov ERR1022448, a genome-scale metabolic model of Ruminococcaceae nov ERR1022448, version 2.01. It holds 87 reactions and 7 genes.

1. 3-oxoacyl-[acyl-carrier-protein] synthase (n-C10:0), EC 2.3.1.41
   H+ + Malonyl-[acyl-carrier protein] + Octanoyl-ACP (n-C8:0ACP) -> 3-Oxodecanoyl-[acyl-carrier protein] + acyl carrier protein + CO2  (cytosol)
   Genes: ERR1022448.contigs.RAST.CDS.971 and ERR1022448.contigs.RAST.CDS.1701

2. 3-oxoacyl-[acyl-carrier-protein] reductase (n-C10:0), EC 1.1.1.100
   3-Oxodecanoyl-[acyl-carrier protein] + H+ + NADPH <-> (R)-3-Hydroxydecanoyl-[acyl-carrier protein] + NADP+  (cytosol)
   Genes: ERR1022448.contigs.RAST.CDS.972 or ERR1022448.contigs.RAST.CDS.2359 or ERR1022448.contigs.RAST.CDS.1447

3. 10-methyl-undecanoyl-ACPmalonyl-[acyl-carrier-protein] C-acyltransferase (decarboxylating), EC 2.3.1.41
   10-methyl-undecanoyl-ACP + H+ + Malonyl-[acyl-carrier protein] -> 12-methyl-3-oxo-tridecanoyl-ACP + acyl carrier protein + CO2  (cytosol)
   Genes: ERR1022448.contigs.RAST.CDS.971 and ERR1022448.contigs.RAST.CDS.1701

4. 12-methyl-3-oxo-tridecanoyl-ACPNADP+ oxidoreductase, EC 1.1.1.100
   12-methyl-3-oxo-tridecanoyl-ACP + H+ + NADPH <-> 12-methyl-3-hydroxy-tridecanoyl-ACP + NADP+  (cytosol)
   Genes: ERR1022448.contigs.RAST.CDS.1447 or ERR1022448.contigs.RAST.CDS.2359 or ERR1022448.contigs.RAST.CDS.972

5. 3-oxoacyl-[acyl-carrier-protein] synthase (n-C12:0), EC 2.3.1.41
   Decanoyl-ACP (n-C10:0ACP) + H+ + Malonyl-[acyl-carrier protein] -> 3-Oxododecanoyl-[acyl-carrier protein] + acyl carrier protein + CO2  (cytosol)
   Genes: ERR1022448.contigs.RAST.CDS.1701 and ERR1022448.contigs.RAST.CDS.971

6. 3-oxoacyl-[acyl-carrier-protein] reductase (n-C12:0), EC 1.1.1.100
   3-Oxododecanoyl-[acyl-carrier protein] + H+ + NADPH <-> (R)-3-Hydroxydodecanoyl-[acyl-carrier protein] + NADP+  (cytosol)
   Genes: ERR1022448.contigs.RAST.CDS.1447 or ERR1022448.contigs.RAST.CDS.972 or ERR1022448.contigs.RAST.CDS.2359

7. 12-methyl-tridecanoyl-ACPmalonyl-[acyl-carrier-protein] C-acyltransferase (decarboxylating), EC 2.3.1.41
   12-methyl-tridecanoyl-ACP + H+ + Malonyl-[acyl-carrier protein] -> 14-methyl-3-oxo-pentadecanoyl-ACP + acyl carrier protein + CO2  (cytosol)
   Genes: ERR1022448.contigs.RAST.CDS.1701 and ERR1022448.contigs.RAST.CDS.971

8. 14-methyl-3-oxo-pentadecanoyl-ACPNADP+ oxidoreductase, EC 1.1.1.100
   14-methyl-3-oxo-pentadecanoyl-ACP + H+ + NADPH <-> 14-methyl-3-hydroxy-pentadecanoyl-ACP + NADP+  (cytosol)
   Genes: ERR1022448.contigs.RAST.CDS.1447 or ERR1022448.contigs.RAST.CDS.972 or ERR1022448.contigs.RAST.CDS.2359

9. 3-oxoacyl-[acyl-carrier-protein] synthase (n-C14:0), EC 2.3.1.41
   Dodecanoyl-ACP (n-C12:0ACP) + H+ + Malonyl-[acyl-carrier protein] -> 3-Oxotetradecanoyl-[acyl-carrier protein] + acyl carrier protein + CO2  (cytosol)
   Genes: ERR1022448.contigs.RAST.CDS.971 and ERR1022448.contigs.RAST.CDS.1701

10. 3-oxoacyl-[acyl-carrier-protein] reductase (n-C14:0), EC 1.1.1.100
   3-Oxotetradecanoyl-[acyl-carrier protein] + H+ + NADPH <-> (R)-3-Hydroxytetradecanoyl-[acyl-carrier protein] + NADP+  (cytosol)
   Genes: ERR1022448.contigs.RAST.CDS.972 or ERR1022448.contigs.RAST.CDS.2359 or ERR1022448.contigs.RAST.CDS.1447

11. 3-oxoacyl-[acyl-carrier-protein] synthase (n-C16:0), EC 2.3.1.41
   H+ + Malonyl-[acyl-carrier protein] + Myristoyl-ACP (n-C14:0ACP) -> 3-Oxohexadecanoyl-[acyl-carrier protein] + acyl carrier protein + CO2  (cytosol)
   Genes: ERR1022448.contigs.RAST.CDS.971 and ERR1022448.contigs.RAST.CDS.1701

12. 3-oxoacyl-[acyl-carrier-protein] reductase (n-C16:0), EC 1.1.1.100
   3-Oxohexadecanoyl-[acyl-carrier protein] + H+ + NADPH <-> R-3-hydroxypalmitoyl-[acyl-carrier protein] + NADP+  (cytosol)
   Genes: ERR1022448.contigs.RAST.CDS.2359 or ERR1022448.contigs.RAST.CDS.972 or ERR1022448.contigs.RAST.CDS.1447

13. 3-oxoacyl-[acyl-carrier-protein] synthase (n-C18:0), EC 2.3.1.41
   H+ + Malonyl-[acyl-carrier protein] + Palmitoyl-ACP (n-C16:0ACP) -> 3-Oxooctadecanoyl-[acyl-carrier protein] + acyl carrier protein + CO2  (cytosol)
   Genes: ERR1022448.contigs.RAST.CDS.1701 and ERR1022448.contigs.RAST.CDS.971

14. 3-oxoacyl-[acyl-carrier-protein] reductase (n-C18:0), EC 1.1.1.100
   3-Oxooctadecanoyl-[acyl-carrier protein] + H+ + NADPH <-> (R)-3-Hydroxyoctadecanoyl-[acyl-carrier protein] + NADP+  (cytosol)
   Genes: ERR1022448.contigs.RAST.CDS.2359 or ERR1022448.contigs.RAST.CDS.972 or ERR1022448.contigs.RAST.CDS.1447

15. 2-methylpropionyl-ACPmalonyl-[acyl-carrier-protein] C-acyltransferase (decarboxylating), EC 2.3.1.41
   2-methylpropionyl-ACP,isobutyryl-ACP + H+ + Malonyl-[acyl-carrier protein] -> 4-methyl-3-oxo-pentanoyl-ACP + acyl carrier protein + CO2  (cytosol)
   Genes: ERR1022448.contigs.RAST.CDS.971 and ERR1022448.contigs.RAST.CDS.1701

16. 4-methyl-3-oxo-pentanoyl-ACPNADP+ oxidoreductase, EC 1.1.1.100
   4-methyl-3-oxo-pentanoyl-ACP + H+ + NADPH <-> 4-methyl-3-hydroxy-pentanoyl-ACP + NADP+  (cytosol)
   Genes: ERR1022448.contigs.RAST.CDS.1447 or ERR1022448.contigs.RAST.CDS.2359 or ERR1022448.contigs.RAST.CDS.972

17. 3-methylbutanoyl-ACPmalonyl-[acyl-carrier-protein] C-acyltransferase (decarboxylating), EC 2.3.1.41
   3-methylbutanoyl-ACP,isovaleryl-ACP + H+ + Malonyl-[acyl-carrier protein] -> 5-methyl-3-oxo-hexanoyl-ACP + acyl carrier protein + CO2  (cytosol)
   Genes: ERR1022448.contigs.RAST.CDS.971 and ERR1022448.contigs.RAST.CDS.1701

18. 5-methyl-3-oxo-hexanoyl-ACPNADP+ oxidoreductase, EC 1.1.1.100
   5-methyl-3-oxo-hexanoyl-ACP + H+ + NADPH <-> 5-methyl-3-hydroxy-hexanoyl-ACP + NADP+  (cytosol)
   Genes: ERR1022448.contigs.RAST.CDS.2359 or ERR1022448.contigs.RAST.CDS.972 or ERR1022448.contigs.RAST.CDS.1447

19. 5-methyl-3-hydroxy-hexanoyl-ACP hydro-lyase, EC 4.2.1.59
   5-methyl-3-hydroxy-hexanoyl-ACP -> 5-methyl-trans-hex-2-enoyl-ACP + H2O  (cytosol)

20. 5-methyl-trans-hex-2-enoyl-ACPNAD+ oxidoreductase (A-specific), EC 1.3.1.9
   5-methyl-trans-hex-2-enoyl-ACP + H+ + NADH -> 5-methyl-hexanoyl-ACP + NAD+  (cytosol)

21. 5-methyl-hexanoyl-ACPmalonyl-[acyl-carrier-protein] C-acyltransferase (decarboxylating), EC 2.3.1.41
   5-methyl-hexanoyl-ACP + H+ + Malonyl-[acyl-carrier protein] -> 7-methyl-3-oxo-octanoyl-ACP + acyl carrier protein + CO2  (cytosol)
   Genes: ERR1022448.contigs.RAST.CDS.1701 and ERR1022448.contigs.RAST.CDS.971

22. 7-methyl-3-oxo-octanoyl-ACPNADP+ oxidoreductase, EC 1.1.1.100
   7-methyl-3-oxo-octanoyl-ACP + H+ + NADPH <-> 7-methyl-3-hydroxy-octanoyl-ACP + NADP+  (cytosol)
   Genes: ERR1022448.contigs.RAST.CDS.1447 or ERR1022448.contigs.RAST.CDS.2359 or ERR1022448.contigs.RAST.CDS.972

23. 7-methyl-3-hydroxy-octanoyl-ACP hydro-lyase, EC 4.2.1.59
   7-methyl-3-hydroxy-octanoyl-ACP -> 7-methyl-trans-oct-2-enoyl-ACP + H2O  (cytosol)

24. 7-methyl-trans-oct-2-enoyl-ACPNAD+ oxidoreductase (A-specific), EC 1.3.1.9
   7-methyl-trans-oct-2-enoyl-ACP + H+ + NADH -> 7-methyl-octanoyl-ACP + NAD+  (cytosol)

25. 7-methyl-octanoyl-ACPmalonyl-[acyl-carrier-protein] C-acyltransferase (decarboxylating), EC 2.3.1.41
   7-methyl-octanoyl-ACP + H+ + Malonyl-[acyl-carrier protein] -> 9-methyl-3-oxo-decanoyl-ACP + acyl carrier protein + CO2  (cytosol)
   Genes: ERR1022448.contigs.RAST.CDS.971 and ERR1022448.contigs.RAST.CDS.1701

26. 9-methyl-3-oxo-decanoyl-ACPNADP+ oxidoreductase, EC 1.1.1.100
   9-methyl-3-oxo-decanoyl-ACP + H+ + NADPH <-> 9-methyl-3-hydroxy-decanoyl-ACP + NADP+  (cytosol)
   Genes: ERR1022448.contigs.RAST.CDS.972 or ERR1022448.contigs.RAST.CDS.2359 or ERR1022448.contigs.RAST.CDS.1447

27. 9-methyl-3-hydroxy-decanoyl-ACP hydro-lyase, EC 4.2.1.59
   9-methyl-3-hydroxy-decanoyl-ACP -> 9-methyl-trans-dec-2-enoyl-ACP + H2O  (cytosol)

28. 9-methyl-trans-dec-2-enoyl-ACPNAD+ oxidoreductase (A-specific), EC 1.3.1.9
   9-methyl-trans-dec-2-enoyl-ACP + H+ + NADH -> 9-methyl-decanoyl-ACP + NAD+  (cytosol)

29. 9-methyl-decanoyl-ACPmalonyl-[acyl-carrier-protein] C-acyltransferase (decarboxylating), EC 2.3.1.41
   9-methyl-decanoyl-ACP + H+ + Malonyl-[acyl-carrier protein] -> 11-methyl-3-oxo-dodecanoyl-ACP + acyl carrier protein + CO2  (cytosol)
   Genes: ERR1022448.contigs.RAST.CDS.971 and ERR1022448.contigs.RAST.CDS.1701

30. 11-methyl-3-oxo-dodecanoyl-ACPNADP+ oxidoreductase, EC 1.1.1.100
   11-methyl-3-oxo-dodecanoyl-ACP + H+ + NADPH <-> 11-methyl-3-hydroxy-dodecanoyl-ACP + NADP+  (cytosol)
   Genes: ERR1022448.contigs.RAST.CDS.1447 or ERR1022448.contigs.RAST.CDS.972 or ERR1022448.contigs.RAST.CDS.2359

31. 11-methyl-3-hydroxy-dodecanoyl-ACP hydro-lyase, EC 4.2.1.59
   11-methyl-3-hydroxy-dodecanoyl-ACP -> 11-methyl-trans-dodec-2-enoyl-ACP + H2O  (cytosol)

32. 11-methyl-trans-dodec-2-enoyl-ACPNAD+ oxidoreductase (A-specific), EC 1.3.1.9
   11-methyl-trans-dodec-2-enoyl-ACP + H+ + NADH -> 11-methyl-dodecanoyl-ACP + NAD+  (cytosol)

33. 11-methyl-dodecanoyl-ACPmalonyl-[acyl-carrier-protein] C-acyltransferase (decarboxylating), EC 2.3.1.41
   11-methyl-dodecanoyl-ACP + H+ + Malonyl-[acyl-carrier protein] -> 13-methyl-3-oxo-tetra-decanoyl-ACP + acyl carrier protein + CO2  (cytosol)
   Genes: ERR1022448.contigs.RAST.CDS.1701 and ERR1022448.contigs.RAST.CDS.971

34. 13-methyl-3-oxo-tetra-decanoyl-ACPNADP+ oxidoreductase, EC 1.1.1.100
   13-methyl-3-oxo-tetra-decanoyl-ACP + H+ + NADPH <-> 13-methyl-3-hydroxy-tetra-decanoyl-ACP + NADP+  (cytosol)
   Genes: ERR1022448.contigs.RAST.CDS.972 or ERR1022448.contigs.RAST.CDS.2359 or ERR1022448.contigs.RAST.CDS.1447

35. 13-methyl-3-hydroxy-tetra-decanoyl-ACP hydro-lyase, EC 4.2.1.59
   13-methyl-3-hydroxy-tetra-decanoyl-ACP -> 13-methyl-trans-tetra-dec-2-enoyl-ACP + H2O  (cytosol)

36. 13-methyl-trans-tetra-dec-2-enoyl-ACPNAD+ oxidoreductase (A-specific), EC 1.3.1.9
   13-methyl-trans-tetra-dec-2-enoyl-ACP + H+ + NADH -> 13-methyl-tetra-decanoyl-ACP + NAD+  (cytosol)

37. 13-methyl-tetra-decanoyl-ACPmalonyl-[acyl-carrier-protein] C-acyltransferase (decarboxylating), EC 2.3.1.41
   13-methyl-tetra-decanoyl-ACP + H+ + Malonyl-[acyl-carrier protein] -> 15-methyl-3-oxo-hexa-decanoyl-ACP + acyl carrier protein + CO2  (cytosol)
   Genes: ERR1022448.contigs.RAST.CDS.1701 and ERR1022448.contigs.RAST.CDS.971

38. 15-methyl-3-oxo-hexa-decanoyl-ACPNADP+ oxidoreductase, EC 1.1.1.100
   15-methyl-3-oxo-hexa-decanoyl-ACP + H+ + NADPH <-> 15-methyl-3-hydroxy-hexa-decanoyl-ACP + NADP+  (cytosol)
   Genes: ERR1022448.contigs.RAST.CDS.1447 or ERR1022448.contigs.RAST.CDS.972 or ERR1022448.contigs.RAST.CDS.2359

39. 15-methyl-3-hydroxy-hexa-decanoyl-ACP hydro-lyase, EC 4.2.1.59
   15-methyl-3-hydroxy-hexa-decanoyl-ACP -> 15-methyl-trans-hexa-dec-2-enoyl-ACP + H2O  (cytosol)

40. 15-methyl-trans-hexa-dec-2-enoyl-ACPNAD+ oxidoreductase (A-specific), EC 1.3.1.9
   15-methyl-trans-hexa-dec-2-enoyl-ACP + H+ + NADH -> 15-methyl-hexa-decanoyl-ACP + NAD+  (cytosol)

41. 4-methyl-3-oxo-hexanoyl-ACPmalonyl-[acyl-carrier-protein] C-acyltransferase (decarboxylating), EC 2.3.1.41
   2-methylbutanoyl-ACP,2-methylbutyryl-ACP + H+ + Malonyl-[acyl-carrier protein] -> 4-methyl-3-oxo-hexanoyl-ACP + acyl carrier protein + CO2  (cytosol)
   Genes: ERR1022448.contigs.RAST.CDS.1701 and ERR1022448.contigs.RAST.CDS.971

42. 4-methyl-3-oxo-hexanoyl-ACPNADP+ oxidoreductase, EC 1.1.1.100
   4-methyl-3-oxo-hexanoyl-ACP + H+ + NADPH <-> 4-methyl-3-hydroxy-hexanoyl-ACP + NADP+  (cytosol)
   Genes: ERR1022448.contigs.RAST.CDS.1447 or ERR1022448.contigs.RAST.CDS.972 or ERR1022448.contigs.RAST.CDS.2359

43. 4-methyl-3-hydroxy-hexanoyl-ACP hydro-lyase, EC 4.2.1.59
   4-methyl-3-hydroxy-hexanoyl-ACP -> 4-methyl-trans-hex-2-enoyl-ACP + H2O  (cytosol)

44. 4-methyl-trans-hex-2-enoyl-ACPNAD+ oxidoreductase (A-specific), EC 1.3.1.9
   4-methyl-trans-hex-2-enoyl-ACP + H+ + NADH -> 4-methyl-hexanoyl-ACP + NAD+  (cytosol)

45. 4-methyl-hexanoyl-ACPmalonyl-[acyl-carrier-protein] C-acyltransferase (decarboxylating), EC 2.3.1.41
   4-methyl-hexanoyl-ACP + H+ + Malonyl-[acyl-carrier protein] -> 6-methyl-3-oxo-octanoyl-ACP + acyl carrier protein + CO2  (cytosol)
   Genes: ERR1022448.contigs.RAST.CDS.1701 and ERR1022448.contigs.RAST.CDS.971

46. 6-methyl-3-oxo-octanoyl-ACPNADP+ oxidoreductase, EC 1.1.1.100
   6-methyl-3-oxo-octanoyl-ACP + H+ + NADPH <-> 6-methyl-3-hydroxy-octanoyl-ACP + NADP+  (cytosol)
   Genes: ERR1022448.contigs.RAST.CDS.2359 or ERR1022448.contigs.RAST.CDS.972 or ERR1022448.contigs.RAST.CDS.1447

47. 6-methyl-3-hydroxy-octanoyl-ACP hydro-lyase, EC 4.2.1.59
   6-methyl-3-hydroxy-octanoyl-ACP -> 6-methyl-trans-oct-2-enoyl-ACP + H2O  (cytosol)

48. 6-methyl-trans-oct-2-enoyl-ACPNAD+ oxidoreductase (A-specific), EC 1.3.1.9
   6-methyl-trans-oct-2-enoyl-ACP + H+ + NADH -> 6-methyl-octanoyl-ACP + NAD+  (cytosol)

49. 6-methyl-octanoyl-ACPmalonyl-[acyl-carrier-protein] C-acyltransferase (decarboxylating), EC 2.3.1.41
   6-methyl-octanoyl-ACP + H+ + Malonyl-[acyl-carrier protein] -> 8-methyl-3-oxo-decanoyl-ACP + acyl carrier protein + CO2  (cytosol)
   Genes: ERR1022448.contigs.RAST.CDS.971 and ERR1022448.contigs.RAST.CDS.1701

50. 8-methyl-3-oxo-decanoyl-ACPNADP+ oxidoreductase, EC 1.1.1.100
   8-methyl-3-oxo-decanoyl-ACP + H+ + NADPH <-> 8-methyl-3-hydroxy-decanoyl-ACP + NADP+  (cytosol)
   Genes: ERR1022448.contigs.RAST.CDS.2359 or ERR1022448.contigs.RAST.CDS.972 or ERR1022448.contigs.RAST.CDS.1447

51. 8-methyl-3-hydroxy-decanoyl-ACP hydro-lyase, EC 4.2.1.59
   8-methyl-3-hydroxy-decanoyl-ACP -> 8-methyl-trans-dec-2-enoyl-ACP + H2O  (cytosol)

52. 8-methyl-trans-dec-2-enoyl-ACPNAD+ oxidoreductase (A-specific), EC 1.3.1.9
   8-methyl-trans-dec-2-enoyl-ACP + H+ + NADH -> 8-methyl-decanoyl-ACP + NAD+  (cytosol)

53. 8-methyl-decanoyl-ACPmalonyl-[acyl-carrier-protein] C-acyltransferase (decarboxylating), EC 2.3.1.41
   8-methyl-decanoyl-ACP + H+ + Malonyl-[acyl-carrier protein] -> 10-methyl-3-oxo-dodecanoyl-ACP + acyl carrier protein + CO2  (cytosol)
   Genes: ERR1022448.contigs.RAST.CDS.1701 and ERR1022448.contigs.RAST.CDS.971

54. 10-methyl-3-oxo-dodecanoyl-ACPNADP+ oxidoreductase, EC 1.1.1.100
   10-methyl-3-oxo-dodecanoyl-ACP + H+ + NADPH <-> 10-methyl-3-hydroxy-dodecanoyl-ACP + NADP+  (cytosol)
   Genes: ERR1022448.contigs.RAST.CDS.972 or ERR1022448.contigs.RAST.CDS.2359 or ERR1022448.contigs.RAST.CDS.1447

55. 10-methyl-3-hydroxy-dodecanoyl-ACP hydro-lyase, EC 4.2.1.59
   10-methyl-3-hydroxy-dodecanoyl-ACP -> 10-methyl-trans-dodec-2-enoyl-ACP + H2O  (cytosol)

56. 10-methyl-trans-dodec-2-enoyl-ACPNAD+ oxidoreductase (A-specific), EC 1.3.1.9
   10-methyl-trans-dodec-2-enoyl-ACP + H+ + NADH -> 10-methyl-dodecanoyl-ACP + NAD+  (cytosol)

57. 10-methyl-dodecanoyl-ACPmalonyl-[acyl-carrier-protein] C-acyltransferase (decarboxylating), EC 2.3.1.41
   10-methyl-dodecanoyl-ACP + H+ + Malonyl-[acyl-carrier protein] -> 12-methyl-3-oxo-tetra-decanoyl-ACP + acyl carrier protein + CO2  (cytosol)
   Genes: ERR1022448.contigs.RAST.CDS.1701 and ERR1022448.contigs.RAST.CDS.971

58. 12-methyl-3-oxo-tetra-decanoyl-ACPNADP+ oxidoreductase, EC 1.1.1.100
   12-methyl-3-oxo-tetra-decanoyl-ACP + H+ + NADPH <-> 12-methyl-3-hydroxy-tetra-decanoyl-ACP + NADP+  (cytosol)
   Genes: ERR1022448.contigs.RAST.CDS.1447 or ERR1022448.contigs.RAST.CDS.972 or ERR1022448.contigs.RAST.CDS.2359

59. 12-methyl-3-hydroxy-tetra-decanoyl-ACP hydro-lyase, EC 4.2.1.59
   12-methyl-3-hydroxy-tetra-decanoyl-ACP -> 12-methyl-trans-tetra-dec-2-enoyl-ACP + H2O  (cytosol)

60. 12-methyl-trans-tetra-dec-2-enoyl-ACPNAD+ oxidoreductase (A-specific), EC 1.3.1.9
   12-methyl-trans-tetra-dec-2-enoyl-ACP + H+ + NADH -> 12-methyl-tetra-decanoyl-ACP + NAD+  (cytosol)

61. 12-methyl-tetra-decanoyl-ACPmalonyl-[acyl-carrier-protein] C-acyltransferase (decarboxylating), EC 2.3.1.41
   12-methyl-tetra-decanoyl-ACP + H+ + Malonyl-[acyl-carrier protein] -> 14-methyl-3-oxo-hexa-decanoyl-ACP + acyl carrier protein + CO2  (cytosol)
   Genes: ERR1022448.contigs.RAST.CDS.971 and ERR1022448.contigs.RAST.CDS.1701

62. 14-methyl-3-oxo-hexa-decanoyl-ACPNADP+ oxidoreductase, EC 1.1.1.100
   14-methyl-3-oxo-hexa-decanoyl-ACP + H+ + NADPH <-> 14-methyl-3-hydroxy-hexa-decanoyl-ACP + NADP+  (cytosol)
   Genes: ERR1022448.contigs.RAST.CDS.972 or ERR1022448.contigs.RAST.CDS.2359 or ERR1022448.contigs.RAST.CDS.1447

63. 14-methyl-3-hydroxy-hexa-decanoyl-ACP hydro-lyase, EC 4.2.1.59
   14-methyl-3-hydroxy-hexa-decanoyl-ACP -> 14-methyl-trans-hexa-dec-2-enoyl-ACP + H2O  (cytosol)

64. 14-methyl-trans-hexa-dec-2-enoyl-ACPNAD+ oxidoreductase (A-specific), EC 1.3.1.9
   14-methyl-trans-hexa-dec-2-enoyl-ACP + H+ + NADH -> 14-methyl-hexa-decanoyl-ACP + NAD+  (cytosol)

65. 4-methyl-pentanoyl-ACPmalonyl-[acyl-carrier-protein] C-acyltransferase (decarboxylating), EC 2.3.1.41
   4-methyl-pentanoyl-ACP + H+ + Malonyl-[acyl-carrier protein] -> 6-methyl-3-oxo-heptanoyl-ACP + acyl carrier protein + CO2  (cytosol)
   Genes: ERR1022448.contigs.RAST.CDS.1701 and ERR1022448.contigs.RAST.CDS.971

66. 6-methyl-3-oxo-heptanoyl-ACPNADP+ oxidoreductase, EC 1.1.1.100
   6-methyl-3-oxo-heptanoyl-ACP + H+ + NADPH <-> 6-methyl-3-hydroxy-heptanoyl-ACP + NADP+  (cytosol)
   Genes: ERR1022448.contigs.RAST.CDS.1447 or ERR1022448.contigs.RAST.CDS.972 or ERR1022448.contigs.RAST.CDS.2359

67. 3-oxoacyl-[acyl-carrier-protein] synthase (n-C6:0), EC 2.3.1.41
   Butyryl-ACP (n-C4:0ACP) + H+ + Malonyl-[acyl-carrier protein] -> 3-Oxohexanoyl-[acyl-carrier protein] + acyl carrier protein + CO2  (cytosol)
   Genes: ERR1022448.contigs.RAST.CDS.1701 and ERR1022448.contigs.RAST.CDS.971

68. 3-oxoacyl-[acyl-carrier-protein] reductase (n-C6:0), EC 1.1.1.100
   3-Oxohexanoyl-[acyl-carrier protein] + H+ + NADPH <-> (R)-3-Hydroxyhexanoyl-[acyl-carrier protein] + NADP+  (cytosol)
   Genes: ERR1022448.contigs.RAST.CDS.972 or ERR1022448.contigs.RAST.CDS.2359 or ERR1022448.contigs.RAST.CDS.1447

69. 6-methyl-heptanoyl-ACPmalonyl-[acyl-carrier-protein] C-acyltransferase (decarboxylating), EC 2.3.1.41
   6-methyl-heptanoyl-ACP + H+ + Malonyl-[acyl-carrier protein] -> 8-methyl-3-oxo-nonanoyl-ACP + acyl carrier protein + CO2  (cytosol)
   Genes: ERR1022448.contigs.RAST.CDS.971 and ERR1022448.contigs.RAST.CDS.1701

70. 8-methyl-3-oxo-nonanoyl-ACPNADP+ oxidoreductase, EC 1.1.1.100
   8-methyl-3-oxo-nonanoyl-ACP + H+ + NADPH <-> 8-methyl-3-hydroxy-nonanoyl-ACP + NADP+  (cytosol)
   Genes: ERR1022448.contigs.RAST.CDS.1447 or ERR1022448.contigs.RAST.CDS.2359 or ERR1022448.contigs.RAST.CDS.972

71. 3-oxoacyl-[acyl-carrier-protein] synthase (n-C8:0), EC 2.3.1.41
   H+ + Hexanoyl-ACP (n-C6:0ACP) + Malonyl-[acyl-carrier protein] -> 3-Oxooctanoyl-[acyl-carrier protein] + acyl carrier protein + CO2  (cytosol)
   Genes: ERR1022448.contigs.RAST.CDS.1701 and ERR1022448.contigs.RAST.CDS.971

72. 3-oxoacyl-[acyl-carrier-protein] reductase (n-C8:0), EC 1.1.1.100
   3-Oxooctanoyl-[acyl-carrier protein] + H+ + NADPH <-> (R)-3-Hydroxyoctanoyl-[acyl-carrier protein] + NADP+  (cytosol)
   Genes: ERR1022448.contigs.RAST.CDS.2359 or ERR1022448.contigs.RAST.CDS.972 or ERR1022448.contigs.RAST.CDS.1447

73. 8-methyl-nonanoyl-ACPmalonyl-[acyl-carrier-protein] C-acyltransferase (decarboxylating), EC 2.3.1.41
   8-methyl-nonanoyl-ACP + H+ + Malonyl-[acyl-carrier protein] -> 10-methyl-3-oxo-undecanoyl-ACP + acyl carrier protein + CO2  (cytosol)
   Genes: ERR1022448.contigs.RAST.CDS.1701 and ERR1022448.contigs.RAST.CDS.971

74. 10-methyl-3-oxo-undecanoyl-ACPNADP+ oxidoreductase, EC 1.1.1.100
   10-methyl-3-oxo-undecanoyl-ACP + H+ + NADPH <-> 10-methyl-3-hydroxy-undecanoyl-ACP + NADP+  (cytosol)
   Genes: ERR1022448.contigs.RAST.CDS.972 or ERR1022448.contigs.RAST.CDS.2359 or ERR1022448.contigs.RAST.CDS.1447

75. Fatty-Acid- Coenzyme A Ligase (Tetradecanoate), EC 6.2.1.3
   ATP + CoA + tetradecanoate (n-C14:0) -> AMP + Diphosphate + Tetradecanoyl-CoA (n-C14:0CoA)  (cytosol)
   Genes: ERR1022448.contigs.RAST.CDS.1356 or ERR1022448.contigs.RAST.CDS.707

76. C160 Fatty Acid Activation, EC 6.2.1.3
   ATP + CoA + Hexadecanoate (n-C16:0) -> AMP + Palmitoyl-CoA (n-C16:0CoA) + Diphosphate  (cytosol)
   Genes: ERR1022448.contigs.RAST.CDS.707 or ERR1022448.contigs.RAST.CDS.1356

77. Fatty-Acid- Coenzyme A Ligase (Hexadecenoate)
   ATP + CoA + Hexadecenoate (n-C16:1) <-> AMP + Hexadecenoyl-CoA (n-C16:1CoA) + Diphosphate  (cytosol)
   Genes: ERR1022448.contigs.RAST.CDS.1356 or ERR1022448.contigs.RAST.CDS.707

78. C180 Fatty Acid Activation, EC 6.2.1.3
   ATP + CoA + octadecanoate (n-C18:0) -> AMP + Diphosphate + Stearoyl-CoA (n-C18:0CoA)  (cytosol)
   Genes: ERR1022448.contigs.RAST.CDS.1356 or ERR1022448.contigs.RAST.CDS.707

79. C181 Fatty Acid Activation, EC 6.2.1.3
   ATP + CoA + octadecenoate (n-C18:1) -> AMP + Octadecenoyl-CoA (n-C18:1CoA) + Diphosphate  (cytosol)
   Genes: ERR1022448.contigs.RAST.CDS.1356 or ERR1022448.contigs.RAST.CDS.707

80. fatty-acid--CoA ligase (ANTEISO15), EC 6.2.1.3
   ATP + CoA + Fatty acid (Anteiso-C15:0) <-> fa4coa,Anteiso-C15:0 CoA Anteisopentadecanoyl-CoA + AMP + Diphosphate  (cytosol)
   Genes: ERR1022448.contigs.RAST.CDS.1356 or ERR1022448.contigs.RAST.CDS.707

81. fatty-acid--CoA ligase (ANTEISO17), EC 6.2.1.3
   ATP + CoA + Fatty acid (Anteiso-C17:0) <-> fa12coa,Anteiso-C17:0 CoA Anteisoheptadecanoyl-CoA + AMP + Diphosphate  (cytosol)
   Genes: ERR1022448.contigs.RAST.CDS.1356 or ERR1022448.contigs.RAST.CDS.707

82. fatty-acid--CoA ligase (ISO14), EC 6.2.1.3
   ATP + CoA + Fatty acid (Iso-C14:0) <-> AMP + fa1coa,Iso-C14:0 CoA Isotetradecanoyl-CoA + Diphosphate  (cytosol)
   Genes: ERR1022448.contigs.RAST.CDS.1356 or ERR1022448.contigs.RAST.CDS.707

83. fatty-acid--CoA ligase (ISO15), EC 6.2.1.3
   ATP + CoA + Fatty acid (Iso-C15:0) <-> AMP + fa3coa,Iso-C15:0 CoA Isopentadecanoyl-CoA + Diphosphate  (cytosol)
   Genes: ERR1022448.contigs.RAST.CDS.707 or ERR1022448.contigs.RAST.CDS.1356

84. fatty-acid--CoA ligase (ISO16), EC 6.2.1.3
   ATP + CoA + Fatty acid (iso-C16:0) <-> AMP + fa6coa,Iso-C16:0 CoA Isohexadecanoyl-CoA + Diphosphate  (cytosol)
   Genes: ERR1022448.contigs.RAST.CDS.707 or ERR1022448.contigs.RAST.CDS.1356

85. fatty-acid--CoA ligase (ISO17), EC 6.2.1.3
   ATP + CoA + Fatty acid (Iso-C17:0) <-> AMP + fa11coa, Iso-C17:0 CoA Isoheptadecanoyl-CoA + Diphosphate  (cytosol)
   Genes: ERR1022448.contigs.RAST.CDS.1356 or ERR1022448.contigs.RAST.CDS.707

86. beta-ketoacyl-ACP synthase, EC 2.3.1.41
   Acetyl-ACP + H+ + Malonyl-[acyl-carrier protein] -> acyl carrier protein + Acetoacetyl-ACP + CO2  (cytosol)
   Genes: ERR1022448.contigs.RAST.CDS.971 and ERR1022448.contigs.RAST.CDS.1701

87. 3-oxoacyl-[acyl-carrier-protein] reductase (n-C4:0), EC 1.1.1.100
   Acetoacetyl-ACP + H+ + NADPH <-> (3R)-3-Hydroxyacyl-[acyl-carrier protein] + NADP+  (cytosol)
   Genes: ERR1022448.contigs.RAST.CDS.2359 or ERR1022448.contigs.RAST.CDS.972 or ERR1022448.contigs.RAST.CDS.1447